One subsystem of ModelinRefCondition_gthrd_c (bgoli/cbmpy-dev), a genome-scale metabolic model of an organism or community that the file does not name: 4 reactions.
The model file names no subsystems; reactions are grouped by the subsystem or pathway that their identifiers have in BiGG, VMH, KEGG or MetaCyc, so a group may be only a fragment of its pathway.

reaction | equation | compartment | EC | gene rule | PMID
cob(II)yrinic acid a,c-diamide reductase | NADH + 2 Cob(II)yrinate a,c diamide -> H+ + NAD+ + 2 Cob(I)yrinate a,c diamide | cytosol | - | - | -
phosphopantothenate-cysteine ligase | CTP + L-Cysteine + D-4'-Phosphopantothenate -> H+ + Phosphate + CDP + N-((R)-4-Phosphopantothenoyl)-L-cysteine | cytosol | 6.3.2.5 | - | -
adenosylcobinamide-phosphate synthase | ATP + Adenosyl cobyrinate hexaamide, Adenosylcobyric acid + D-1-Aminopropan-2-ol O-phosphate -> ADP + H+ + Adenosyl cobinamide phosphate + Phosphate | cytosol | 6.3.1.10 | - | -
adenosylcobinamide-phosphate synthase | ATP + Adenosyl cobyrinate hexaamide, Adenosylcobyric acid + 1-Aminopropan-2-ol -> ADP + H+ + Phosphate + Adenosyl cobinamide | cytosol | 6.3.1.10 | - | -

Subsystem: Vitamins and Cofactor Biosynthesis